Cardiolipin Biosynthesis CL(10:0/i-13:0/24:0/i-24:0) (SMP0180804)

Organism: Homo sapiens
Category: Metabolic

Description
Cardiolipin (CL) is an important component of the inner mitochondrial membrane where it constitutes about 20% of the total lipid composition. It is essential for the optimal function of numerous enzymes that are involved in mitochondrial energy metabolism (Wikipedia). Cardiolipin biosynthesis occurs mainly in the mitochondria, but there also exists an alternative synthesis route for CDP-diacylglycerol that takes place in the endoplasmic reticulum. This second route may supplement this pathway. All membrane-localized enzymes are coloured dark green in the image. First, dihydroxyacetone phosphate (or glycerone phosphate) from glycolysis is used by the cytosolic enzyme glycerol-3-phosphate dehydrogenase [NAD(+)] to synthesize sn-glycerol 3-phosphate. Second, the mitochondrial outer membrane enzyme glycerol-3-phosphate acyltransferase esterifies an acyl-group to the sn-1 position of sn-glycerol 3-phosphate to form 1-acyl-sn-glycerol 3-phosphate (lysophosphatidic acid or LPA). Third, the enzyme 1-acyl-sn-glycerol-3-phosphate acyltransferase converts LPA into phosphatidic acid (PA or 1,2-diacyl-sn-glycerol 3-phosphate) by esterifying an acyl-group to the sn-2 position of the glycerol backbone. PA is then transferred to the inner mitochondrial membrane to continue cardiolipin synthesis. Fourth, magnesium-dependent phosphatidate cytidylyltransferase catalyzes the conversion of PA into CDP-diacylglycerol. Fifth, CDP-diacylglycerol--glycerol-3-phosphate 3-phosphatidyltransferase synthesizes phosphatidylglycerophosphate (PGP). Sixth, phosphatidylglycerophosphatase and protein-tyrosine phosphatase dephosphorylates PGP to form phosphatidylglycerol (PG). Last, cardiolipin synthase catalyzes the synthesis of cardiolipin by transferring a phosphatidyl group from a second CDP-diacylglycerol to PG. It requires a divalent metal cation cofactor.

References
PMID 16678169, PMID 21173190, PMID 22409430, PMID 18238778, PMID 16460752, PMID 24549054, PMID 7772607, PMID 14702039, PMID 17974005